SRR9206140.asm1 (Gibbons-Lab/2021_microbiome_course_data): Transport, Outer Membrane Porin
Organism: an organism or community that the file does not name
87 reactions and 5 genes.
The model file names no subsystems; reactions are grouped by the subsystem or pathway that their identifiers have in BiGG, VMH, KEGG or MetaCyc, so a group may be only a fragment of its pathway.

1. 3AMP transport via diffusion (extracellular to periplasm) (3AMPtex)
   3 AMP [extracellular space] ⇌ 3 AMP [periplasm]

2. 3CMP transport via diffusion (extracellular to periplasm) (3CMPtex)
   3 CMP [extracellular space] ⇌ 3 CMP [periplasm]

3. 3GMP transport via diffusion (extracellular to periplasm) (3GMPtex)
   Guanosine 3 phosphate [extracellular space] ⇌ Guanosine 3 phosphate [periplasm]

4. LalaDgluMdap (tripeptide) transport via diffusion (extracellular to periplasm) (3PEPTtex)
   L-alanine-D-glutamate-meso-2,6-diaminoheptanedioate [extracellular space] ⇌ L-alanine-D-glutamate-meso-2,6-diaminoheptanedioate [periplasm]

5. 3UMP transport via diffusion (extracellular to periplasm) (3UMPtex)
   3 UMP [extracellular space] ⇌ 3 UMP [periplasm]

6. N-Acetyl-D-glucosamine transport via diffusion (extracellular to periplasm) (ACGAtex)
   N-Acetyl-D-glucosamine [extracellular space] ⇌ N-Acetyl-D-glucosamine [periplasm]

7. Adenine transport via diffusion (extracellular to periplasm) (ADEtex)
   Adenine [extracellular space] ⇌ Adenine [periplasm]

8. AEP transport via diffusion extracellular to periplasm (AEPtex)
   2-Aminoethylphosphonate [extracellular space] ⇌ 2-Aminoethylphosphonate [periplasm]

9. D-alanyl-D-alanine (DalaDala) transport via diffusion (extracellular to periplasm) (ALAALAtex)
   D-Alanyl-D-alanine [extracellular space] ⇌ D-Alanyl-D-alanine [periplasm]

10. L-alanine transport via diffusion (extracellular to periplasm) (ALAtex)
   L-Alanine [extracellular space] ⇌ L-Alanine [periplasm]

11. GlcNAc-anhMurNAc transport via diffusion (extracellular to periplasm) (ANHGMtex)
   N-Acetyl-D-glucosamine(anhydrous)N-Acetylmuramic acid [extracellular space] ⇌ N-Acetyl-D-glucosamine(anhydrous)N-Acetylmuramic acid [periplasm]

12. L-arginine transport via diffusion (extracellular to periplasm) (ARGtex)
   L-Arginine [extracellular space] ⇌ L-Arginine [periplasm]

13. L-asparagine transport via diffusion (extracellular to periplasm) (ASNtex)
   L-Asparagine [extracellular space] ⇌ L-Asparagine [periplasm]

14. Butyrate transport via diffusion (extracellular to periplasm) (BUTtex)
   Butyrate (n-C4:0) [extracellular space] ⇌ Butyrate (n-C4:0) [periplasm]

15. Cadmium (Cd+2) transport via diffusion (extracellular to periplasm) (CD2tex)
   Cadmium [extracellular space] ⇌ Cadmium [periplasm]

16. Choline transport via diffusion (extracellular to periplasm) (CHLtex)
   Choline [extracellular space] ⇌ Choline [periplasm]

17. Cellobiose transport transport via diffusion extracellular to periplasm (CLBtex)
   Cellobiose [extracellular space] ⇌ Cellobiose [periplasm]

18. Chloramphenicol transport via diffusion (extracellular to periplasm) (CMtex)
   Chloramphenicol [extracellular space] ⇌ Chloramphenicol [periplasm]

19. CO2 transport via diffusion (extracellular to periplasm) (CO2tex)
   CO2 [extracellular space] ⇌ CO2 [periplasm]
   Genes: none (spontaneous)

20. L-carnitine transport via diffusion (extracellular to periplasm) (CRNtex)
   L-Carnitine [extracellular space] ⇌ L-Carnitine [periplasm]

21. Cyanide transport via diffusion (extracellular to periplasm) (CYANtex)
   Hydrogen cyanide [extracellular space] ⇌ Hydrogen cyanide [periplasm]

22. DAMP transport via diffusion (extracellular to periplasm) (DAMPtex)
   DAMP [extracellular space] ⇌ DAMP [periplasm]

23. 1,5-Diaminopentane transport via diffusion (extracellular to periplasm) (DAPtex)
   1,5-Diaminopentane [extracellular space] ⇌ 1,5-Diaminopentane [periplasm]

24. Decanoate transport via diffusion (extracellular to periplasm) (DCAtex)
   Decanoate (n-C10:0) [extracellular space] ⇌ Decanoate (n-C10:0) [periplasm]

25. DCMP transport via diffusion (extracellular to periplasm) (DCMPtex)
   DCMP [extracellular space] ⇌ DCMP [periplasm]

26. DGMP transport via diffusion (extracellular to periplasm) (DGMPtex)
   DGMP [extracellular space] ⇌ DGMP [periplasm]

27. DIMP transport via diffusion (extracellular to periplasm) (DIMPtex)
   DIMP C10H12N4O7P [extracellular space] ⇌ DIMP C10H12N4O7P [periplasm]

28. Doxorubicin transport via diffusion (extracellular to periplasm) (DOXRBCNtex)
   Doxorubicin [extracellular space] ⇌ Doxorubicin [periplasm]

29. Deoxyribose transport via diffusion extracellular to periplasm (DRIBtex)
   Deoxyribose [extracellular space] ⇌ Deoxyribose [periplasm]

30. DTMP transport via diffusion (extracellular to periplasm) (DTMPtex)
   DTMP [extracellular space] ⇌ DTMP [periplasm]

31. DUMP transport via diffusion (extracellular to periplasm) (DUMPtex)
   DUMP [extracellular space] ⇌ DUMP [periplasm]

32. D-lactate transport via diffusion (extracellular to periplasm) (D_LACtex)
   D-Lactate [extracellular space] ⇌ D-Lactate [periplasm]

33. Iron (II) transport via diffusion (extracellular to periplasm) (FE2tex)
   Fe2+ [extracellular space] ⇌ Fe2+ [periplasm]
   Genes: k141_54_195

34. D-fructose transport via diffusion (extracellular to periplasm) (FRUtex)
   D-Fructose [extracellular space] ⇌ D-Fructose [periplasm]

35. L-fucose transport via diffusion (extracellular to periplasm) (FUCtex)
   L-Fucose [extracellular space] ⇌ L-Fucose [periplasm]

36. Fusidic acid transport via diffusion (extracellular to periplasm) (FUSAtex)
   Fusidic acid [extracellular space] ⇌ Fusidic acid [periplasm]

37. Beta D-galactose transport via diffusion (extracellular to periplasm) (GALBDtex)
   Beta D-Galactose [extracellular space] ⇌ Beta D-Galactose [periplasm]

38. D-galactarte transport via diffusion (extracellular to periplasm) (GALCTtex)
   D-Galactarate [extracellular space] ⇌ D-Galactarate [periplasm]

39. L-glutamine transport via diffusion (extracellular to periplasm) (GLNtex)
   L-Glutamine [extracellular space] ⇌ L-Glutamine [periplasm]

40. L-glutamate transport via diffusion (extracellular to periplasm) (GLUtex)
   L-Glutamate [extracellular space] ⇌ L-Glutamate [periplasm]

41. Glycerol-2-phosphate transport via diffusion (extracellular to periplasm) (GLYC2Ptex)
   Glycerol 2-phosphate [extracellular space] ⇌ Glycerol 2-phosphate [periplasm]

42. Glycolate transport via diffusion (extracellular to periplasm) (GLYCLTtex)
   Glycolate [extracellular space] ⇌ Glycolate [periplasm]

43. Hydrogen peroxide transport via diffusion (external) (H2O2tex)
   Hydrogen peroxide [extracellular space] ⇌ Hydrogen peroxide [periplasm]
   Genes: none (spontaneous)

44. H2O transport via diffusion (extracellular to periplasm) (H2Otex)
   H2O [extracellular space] ⇌ H2O [periplasm]
   Genes: none (spontaneous)

45. H2s transport via diffusion (extracellular to periplasm) (H2Stex)
   Hydrogen sulfide [extracellular space] ⇌ Hydrogen sulfide [periplasm]

46. Hydrogen transport via diffusion (extracellular to periplasm) (H2tex)
   Hydrogen [extracellular space] ⇌ Hydrogen [periplasm]
   Genes: k141_45_21 and k141_45_23

47. L-histidine transport via diffusion (extracellular to periplasm) (HIStex)
   L-Histidine [extracellular space] ⇌ L-Histidine [periplasm]

48. Hexanoate transport via diffusion (extracellular to periplasm) (HXAtex)
   Hexanoate (n-C6:0) [extracellular space] ⇌ Hexanoate (n-C6:0) [periplasm]

49. L-isoleucine transport via diffusion (extracellular to periplasm) (ILEtex)
   L-Isoleucine [extracellular space] ⇌ L-Isoleucine [periplasm]

50. Indole transport via diffusion (extracellular to periplasm) (INDOLEtex)
   Indole [extracellular space] ⇌ Indole [periplasm]

51. L-alanyl-D-glutamate transport via diffusion (extracellular to periplasm) (LALADGLUtex)
   L-alanine-D-glutamate [extracellular space] ⇌ L-alanine-D-glutamate [periplasm]

52. L-alanyl-L-glutamate transport via diffusion (extracellular to periplasm) (LALALGLUtex)
   L-alanine-L-glutamate [extracellular space] ⇌ L-alanine-L-glutamate [periplasm]

53. L-leucine transport via diffusion (extracellular to periplasm) (LEUtex)
   L-Leucine [extracellular space] ⇌ L-Leucine [periplasm]

54. L-Lyxose transport via diffusion (extracellular to periplasm) (LYXtex)
   L-Lyxose [extracellular space] ⇌ L-Lyxose [periplasm]

55. L-lactate transport via diffusion (extracellular to periplasm) (L_LACtex)
   L-Lactate [extracellular space] ⇌ L-Lactate [periplasm]

56. D-mannose transport via diffusion (extracellular to periplasm) (MANtex)
   D-Mannose [extracellular space] ⇌ D-Mannose [periplasm]

57. Methanol transport via diffusion (extracellular to periplasm) (MEOHtex)
   Methanol [extracellular space] ⇌ Methanol [periplasm]
   Genes: none (spontaneous)

58. L-methionine transport via diffusion (extracellular to periplasm) (METtex)
   L-Methionine [extracellular space] ⇌ L-Methionine [periplasm]

59. Magnesium (Mg+2) transport via diffusion (extracellular to periplasm) (MG2tex)
   Magnesium [extracellular space] ⇌ Magnesium [periplasm]
   Genes: k141_45_118

60. Ammonia transport via diffusion (extracellular to periplasm) (NH4tex)
   Ammonium [extracellular space] ⇌ Ammonium [periplasm]
   Genes: none (spontaneous)

61. Nitrite transport via diffusion (extracellular to periplasm) (NO2tex)
   Nitrite [extracellular space] ⇌ Nitrite [periplasm]

62. Nitrate transport via diffusion (extracellular to periplasm) (NO3tex)
   Nitrate [extracellular space] ⇌ Nitrate [periplasm]

63. Oxygen transport via diffusion (extracellular to periplasm) (O2tex)
   O2 [extracellular space] ⇌ O2 [periplasm]
   Genes: none (spontaneous)

64. Octanoate transport via diffusion (extracellular to periplasm) (OCTAtex)
   Octanoate (n-C8:0) [extracellular space] ⇌ Octanoate (n-C8:0) [periplasm]

65. Phenethylacetaldehyde transport via diffusion (extracellular to periplasm) (PACALDtex)
   Phenylacetaldehyde [extracellular space] ⇌ Phenylacetaldehyde [periplasm]

66. Phenethylamine transport via diffusion (extracellular to periplasm) (PEAMNtex)
   Phenethylamine [extracellular space] ⇌ Phenethylamine [periplasm]

67. L-Prolinylglycine transport via diffusion (extracellular to periplasm) (PROGLYtex)
   L-Prolinylglycine [extracellular space] ⇌ L-Prolinylglycine [periplasm]

68. L-proline transport via diffusion (extracellular to periplasm) (PROtex)
   L-Proline [extracellular space] ⇌ L-Proline [periplasm]

69. Phospho-L-serine transport via diffusion (extracellular to periplasm) (PSERtex)
   O-Phospho-L-serine [extracellular space] ⇌ O-Phospho-L-serine [periplasm]

70. Ribose 5-phosphate transport via diffusion (extracellular to periplasm) (R5Ptex)
   Alpha-D-Ribose 5-phosphate [extracellular space] ⇌ Alpha-D-Ribose 5-phosphate [periplasm]

71. L-rhamnose transport via diffusion (extracellular to periplasm) (RMNtex)
   L-Rhamnose [extracellular space] ⇌ L-Rhamnose [periplasm]

72. Selenate transport via diffusion (extracellular to periplasm) (SELtex)
   Selenate [extracellular space] ⇌ Selenate [periplasm]

73. Selenite transport via diffusion (extracellular to periplasm) (SLNTtex)
   Selenite [extracellular space] ⇌ Selenite [periplasm]

74. Sulfite transport via diffusion (extracellular to periplasm) (SO3tex)
   Sulfite [extracellular space] ⇌ Sulfite [periplasm]

75. Sulfate transport via diffusion (extracellular to periplasm) (SO4tex)
   Sulfate [extracellular space] ⇌ Sulfate [periplasm]
   Genes: k141_46_9

76. Sucrose transport transport via diffusion (extracellular to periplasm) (SUCRtex)
   Sucrose [extracellular space] ⇌ Sucrose [periplasm]

77. Thiocyanate transport via diffusion (extracellular to periplasm) (TCYNTtex)
   Thiocyanate [extracellular space] ⇌ Thiocyanate [periplasm]

78. Tetrathionate transport via diffusion extracellular to periplasm (TETtex)
   Tetrathionate [extracellular space] ⇌ Tetrathionate [periplasm]

79. Phospho-L-threonine transport via diffusion (extracellular to periplasm) (THRPtex)
   L-Threonine O-3-phosphate [extracellular space] ⇌ L-Threonine O-3-phosphate [periplasm]

80. Trehalose transport via diffusion (extracellular to periplasm) (TREtex)
   Trehalose [extracellular space] ⇌ Trehalose [periplasm]

81. Tetracycline transport via diffusion (extracellular to periplasm) (TTRCYCtex)
   Tetracycline [extracellular space] ⇌ Tetracycline [periplasm]

82. UDPglucose transport via diffusion (extracellular to periplasm) (UDPGtex)
   UDPglucose [extracellular space] ⇌ UDPglucose [periplasm]

83. Uracil transport via diffusion (extracellular to periplasm) (URAtex)
   Uracil [extracellular space] ⇌ Uracil [periplasm]

84. L-valine transport via diffusion (extracellular to periplasm) (VALtex)
   L-Valine [extracellular space] ⇌ L-Valine [periplasm]

85. Xanthine transport via diffusion (extracellular to periplasm) (XANtex)
   Xanthine [extracellular space] ⇌ Xanthine [periplasm]

86. XMP transport via diffusion (extracellular to periplasm) (XMPtex)
   Xanthosine 5'-phosphate [extracellular space] ⇌ Xanthosine 5'-phosphate [periplasm]

87. D-xylose transport via diffusion (extracellular to periplasm) (XYLtex)
   D-Xylose [extracellular space] ⇌ D-Xylose [periplasm]